One subsystem of AUG15_reduced_model_CF_WT_P4_Bio143 (LewisLabUCSD/iCHO3K), a genome-scale metabolic model of an organism or community that the file does not name: 5 reactions and 5 genes.

reaction | equation | compartment | EC | gene rule | PMID
GlcN-acylPI mannosyltransferase, endoplasmic reticulum | dolichyl phosphate d-mannose + glucosaminyl-acylphosphatidylinositol => H+ + dolichyl phosphate(2-) + mannosyl-glucosaminyl-acylphosphatidylinositiol (h2) | endoplasmic reticulum | - | Pigm and Pigx | -
H2 mannosyltransferase, endoplasmic reticulum | dolichyl phosphate d-mannose + mannosyl-glucosaminyl-acylphosphatidylinositiol (h2) => H+ + dolichyl phosphate(2-) + dimannosyl-glucosaminyl-acylphosphatidylinositol (h3) | endoplasmic reticulum | - | Pigv | -
H3 mannosyltransferase, endoplasmic reticulum | dolichyl phosphate d-mannose + dimannosyl-glucosaminyl-acylphosphatidylinositol (h3) => H+ + dolichyl phosphate(2-) + trimannosyl-glucosaminyl-acylphosphatidylinositol (h4) | endoplasmic reticulum | - | Pigb | -
H5 mannosyltransferase, endoplasmic reticulum | dolichyl phosphate d-mannose + phosphoethanolaminyl-mannosyl-glucosylaminyl-acylphosphatidylinositol (h5) => H+ + dolichyl phosphate(2-) + (mannosyl),(phosphoethanolaminyl)-mannosyl-glucosylaminyl-acylphosphatidylinositol (b) | endoplasmic reticulum | - | Pigv | -
B mannosyltransferase, endoplasmic reticulum | dolichyl phosphate d-mannose + (mannosyl),(phosphoethanolaminyl)-mannosyl-glucosylaminyl-acylphosphatidylinositol (b) => H+ + dolichyl phosphate(2-) + (dimannosyl),(phosphoethanolaminyl)-mannosyl-glucosylaminyl-acylphosphatidylinositol (h6) | endoplasmic reticulum | - | Pigb or Alg3 | -

Genes: Pigb, Alg3, Pigm, Pigx, Pigv

Subsystem: GLYCOSYLPHOSPHATIDYLINOSITOL-ANCHOR BIOSYNTHESIS